One subsystem of Nitrobacter winogradskyi Nb-255 SEED model (ModelSEED/ProjectNotebooks), a genome-scale metabolic model of Nitrobacter winogradskyi: 5 reactions and 2 genes.

- NAD + Glycerate <=> NADH + H+ + Hydroxypyruvate in the cytosol. D-Glycerate:NADP+ 2-oxidoreductase (EC 1.1.1.26), encoded by peg.34.
- NADP + Glycerate <=> NADPH + H+ + Hydroxypyruvate in the cytosol. D-Glycerate:NADP+ 2-oxidoreductase (EC 1.1.1.79), encoded by peg.34.
- H2O + 2-Phosphoglycolate => Phosphate + H+ + Glycolate in the cytosol. 2-Phosphoglycolate phosphohydrolase (EC 3.1.3.18), encoded by peg.1982.
- NAD + Glycolate <=> NADH + Glyoxalate + H+ in the cytosol. Glycolate:NAD+ oxidoreductase (EC 1.1.1.26), encoded by peg.34.
- NADP + Glycolate <=> NADPH + Glyoxalate + H+ in the cytosol. Glycolate:NADP+ oxidoreductase (EC 1.1.1.79), encoded by peg.34.

Genes: peg.34, peg.1982

Subsystem: Glycolate, glyoxylate interconversions